One subsystem of 1261064.4 (emmamglass/bacterialvaginosis_interactions), a genome-scale metabolic model of Gardnerella vaginalis JCP8066: 3 reactions and 4 genes.
The model file names no subsystems; reactions are grouped by the subsystem or pathway that their identifiers have in BiGG, VMH, KEGG or MetaCyc, so a group may be only a fragment of its pathway.
Gene identifiers with a prefix, such as apv:Apar_0129, appear to be sequence matches in KEGG and can belong to other species.

- D-fructose-6-phosphate + Glyceraldehyde3-phosphate ⇌ D-Xylulose5-phosphate + D-Erythrose4-phosphate in the cytosol. Transketolase, Putative (EC 2.2.1.1), encoded by apv:Apar_0129 or gva:HMPREF0424_0902.
- Glycerone-phosphate + D-Erythrose4-phosphate ⇌ Sedoheptulose 1,7-bisphosphate in the cytosol. Sedoheptulose 1,7-Bisphosphate D-Glyceraldehyde-3-Phosphate-Lyase (EC 4.1.2.-, 4.1.2.13), encoded by gvg:HMPREF0421_20056.
- 6-O-phosphonato-beta-D-fructofuranose + Phosphate → H2O + Acetylphosphate + D-Erythrose4-phosphate in the cytosol. D-fructose-6-phosphate D-erythrose-4-phosphate-lyase (adding phosphate, acetyl-phosphate-forming) (EC 4.1.2.22), encoded by gva:HMPREF0424_0625.

Subsystem: Carbon fixation in photosynthetic organisms